Fatty acid biosynthesis in Pseudomonas aeruginosa
Subsystem of Pseudomonas_aeruginosa_F30658_SEED_model (liaochen1988/Source_code_for_Pseudomonas_Metabolomics_Paper), a genome-scale metabolic model of Pseudomonas aeruginosa. It holds 23 reactions and 17 genes.
The model file names no subsystems; reactions are grouped by the subsystem or pathway that their identifiers have in BiGG, VMH, KEGG or MetaCyc, so a group may be only a fragment of its pathway.

reaction | equation | compartment | EC | gene rule | PMID
Dodecanoyl acyl carrier protein malonyl CoA C acyltransferasedecarboxylating oxoacyl and enoyl reducing | NADH + 2 H+ + (2E)-Dodecenoyl-[acp] → NAD + Dodecanoyl-ACP | cytosol_0 | 1.3.1.9, 2.3.1.86 | fig|287.6614.peg.979 or fig|287.6614.peg.3934 | -
dodecanoyl acyl carrier protein malonyl acyl carrier protein C acyltransferase decarboxylating | Dodecanoyl-ACP + Malonyl-acyl-carrierprotein- → CO2 + 3-oxotetradecanoyl-acp + ACP | cytosol_0 | 2.3.1.179, 2.3.1.180, 2.3.1.41 | (fig|287.6614.peg.1767 and (fig|287.6614.peg.4243 or fig|287.6614.peg.2257)) or fig|287.6614.peg.4146 | -
Acyl carrier protein acetyltransferase | CoA + H+ + hexadecanoyl-acp ⇌ Palmitoyl-CoA + ACP | cytosol_0 | - | fig|287.6614.peg.2253 or fig|287.6614.peg.236 | -
Malonyl CoA acyl carrier protein S malonyltransferase | H+ + Malonyl-CoA + ACP ⇌ CoA + Malonyl-acyl-carrierprotein- | cytosol_0 | 2.3.1.39, 2.3.1.85, 2.3.1.86 | fig|287.6614.peg.236 or fig|287.6614.peg.2253 | -
butyryl acyl carrier protein malonyl acyl carrier protein C acyltransferase decarboxylating | Butyryl-ACP + Malonyl-acyl-carrierprotein- → CO2 + 3-Oxohexanoyl-[acp] + ACP | cytosol_0 | 2.3.1.179, 2.3.1.180, 2.3.1.41 | (fig|287.6614.peg.1767 and (fig|287.6614.peg.2257 or fig|287.6614.peg.4243)) or fig|287.6614.peg.4146 | -
fatty-acyl-ACP hydrolase | H2O + Octanoyl-ACP ⇌ H+ + octanoate + ACP | cytosol_0 | 3.1.2.-, 3.1.2.14 | fig|287.6614.peg.1483 | -
acetyl-CoA:[acyl-carrier-protein] S-acetyltransferase | Acetyl-CoA + ACP ⇌ CoA + Acetyl-ACP | cytosol_0 | 2.3.1.179, 2.3.1.180, 2.3.1.38 | (fig|287.6614.peg.2257 or fig|287.6614.peg.4243) and fig|287.6614.peg.1767 | -
Acyl acyl carrier protein malonyl acyl carrier protein C acyltransferase decarboxylating | Malonyl-acyl-carrierprotein- + Acetyl-ACP → CO2 + Acetoacetyl-ACP + ACP | cytosol_0 | 2.3.1.179, 2.3.1.180, 2.3.1.41 | (fig|287.6614.peg.1767 and (fig|287.6614.peg.4243 or fig|287.6614.peg.2257)) or fig|287.6614.peg.4146 | -
fatty-acyl-ACP hydrolase | H2O + Decanoyl-ACP ⇌ H+ + Decanoate + ACP | cytosol_0 | 3.1.2.-, 3.1.2.14 | fig|287.6614.peg.1483 | -
hexanoyl acyl carrier protein malonyl acyl carrier protein C acyltransferase decarboxylating | H+ + Hexanoyl-ACP + Malonyl-acyl-carrierprotein- → CO2 + 3-oxooctanoyl-acp + ACP | cytosol_0 | 2.3.1.179, 2.3.1.180, 2.3.1.41 | (fig|287.6614.peg.1767 and (fig|287.6614.peg.2257 or fig|287.6614.peg.4243)) or fig|287.6614.peg.4146 | -
Decanoyl acyl carrier protein malonyl acyl carrier protein C acyltransferase decarboxylating | Decanoyl-ACP + Malonyl-acyl-carrierprotein- → CO2 + 3-oxododecanoyl-acp + ACP | cytosol_0 | 2.3.1.179, 2.3.1.180, 2.3.1.41 | ((fig|287.6614.peg.2257 or fig|287.6614.peg.4243) and fig|287.6614.peg.1767) or fig|287.6614.peg.4146 | -
Tetradecanoyl acyl carrier protein malonyl acyl carrier protein C acyltransferase decarboxylating | Myristoyl-ACP + Malonyl-acyl-carrierprotein- → CO2 + 3-oxohexadecanoyl-acp + ACP | cytosol_0 | 2.3.1.179, 2.3.1.180, 2.3.1.41 | ((fig|287.6614.peg.4243 or fig|287.6614.peg.2257) and fig|287.6614.peg.1767) or fig|287.6614.peg.4146 | -
Octanoyl acyl carrier protein malonyl acyl carrier protein C acyltransferase decarboxylating | Octanoyl-ACP + Malonyl-acyl-carrierprotein- → CO2 + 3-oxodecanoyl-acp + ACP | cytosol_0 | 2.3.1.179, 2.3.1.180, 2.3.1.41 | (fig|287.6614.peg.1767 and (fig|287.6614.peg.4243 or fig|287.6614.peg.2257)) or fig|287.6614.peg.4146 | -
Decanoyl acyl carrier protein malonyl CoA C acyltransferasedecarboxylating oxoacyl and enoyl reducing | NADH + 2 H+ + (2E)-Decenoyl-[acp] → NAD + Decanoyl-ACP | cytosol_0 | 1.3.1.9, 2.3.1.86 | fig|287.6614.peg.979 or fig|287.6614.peg.3934 | -
Butyryl acyl carrier protein malonyl CoA C acyltransferasedecarboxylating oxoacyl and enoyl reducing | NADH + 2 H+ + But-2-enoyl-[acyl-carrier protein] → NAD + Butyryl-ACP | cytosol_0 | 1.3.1.9, 2.3.1.86 | fig|287.6614.peg.979 or fig|287.6614.peg.3934 | -
rxn07579 | NADH + H+ + (2E)-Octadecenoyl-[acp] ⇌ NAD + Stearoyl-[acyl-carrier protein] | cytosol_0 | 1.3.1.-, 1.3.1.9 | fig|287.6614.peg.3934 or fig|287.6614.peg.979 | -
Octanoyl acyl carrier protein malonyl CoA C acyltransferasedecarboxylating oxoacyl and enoyl reducing | NADH + H+ + (2E)-Octenoyl-[acp] → NAD + Octanoyl-ACP | cytosol_0 | 1.3.1.9, 2.3.1.86 | fig|287.6614.peg.3934 or fig|287.6614.peg.979 | -
Palmitate:CoA ligase (AMP-forming) | ATP + CoA + Palmitate → PPi + AMP + H+ + Palmitoyl-CoA | cytosol_0 | 6.2.1.3 | (fig|287.6614.peg.1807 or fig|287.6614.peg.1237 or fig|287.6614.peg.1806 or fig|287.6614.peg.4138) or fig|287.6614.peg.3064 | -
Acetyl-CoA:carbon-dioxide ligase (ADP-forming) | ATP + Acetyl-CoA + H2CO3 ⇌ ADP + Phosphate + H+ + Malonyl-CoA | cytosol_0 | 6.4.1.2 | (fig|287.6614.peg.3545 or fig|287.6614.peg.531) or fig|287.6614.peg.530 | -
Hexadecanoyl acyl carrier protein malonyl CoA C acyltransferasedecarboxylating oxoacyl and enoyl reducing | NADH + H+ + (2E)-Hexadecenoyl-[acp] → NAD + hexadecanoyl-acp | cytosol_0 | 1.3.1.9, 2.3.1.86 | fig|287.6614.peg.3934 or fig|287.6614.peg.979 | -
Tetradecanoyl acyl carrier protein malonyl CoA C acyltransferasedecarboxylating oxoacyl and enoyl reducing | NAD + Myristoyl-ACP ⇌ NADH + 2 H+ + (2E)-Tetradecenoyl-[acp] | cytosol_0 | 1.3.1.9, 2.3.1.86 | fig|287.6614.peg.979 or fig|287.6614.peg.3934 | -
(3R)-3-Hydroxypalmitoyl-[acyl-carrier-protein] hydro-lyase | (2E)-Tetradecenoyl-[acp] + H2O → HMA | cytosol_0 | 2.3.1.85, 2.3.1.86, 4.2.1.59 | unknown gene | -
Hexanoyl acyl carrier protein malonyl CoA C acyltransferasedecarboxylating oxoacyl and enoyl reducing | NADH + H+ + (2E)-Hexenoyl-[acp] → NAD + Hexanoyl-ACP | cytosol_0 | 1.3.1.9, 2.3.1.86 | fig|287.6614.peg.3934 or fig|287.6614.peg.979 | -